One subsystem of SRR9219985.asm1 (Gibbons-Lab/2021_microbiome_course_data), a genome-scale metabolic model of an organism or community that the file does not name: 223 reactions and 258 genes (part 1 of 2).
The model file names no subsystems; reactions are grouped by the subsystem or pathway that their identifiers have in BiGG, VMH, KEGG or MetaCyc, so a group may be only a fragment of its pathway.

- 2 Hydroxymethyl phenol [extracellular space] + H+ [extracellular space] <-> 2 Hydroxymethyl phenol [cytosol] + H+ [cytosol]. 2  hydroxymethyl phenol transport inout via proton symport, no gene assigned.
- Trans 4 Hydroxy L proline [extracellular space] <-> Trans 4 Hydroxy L proline [cytosol]. Trans-4-Hydroxy-L-proline transport (transport mechanism unknown - evidence from biolog data), no gene assigned.
- 4-Hydroxy-L-threonine [extracellular space] <-> 4-Hydroxy-L-threonine [periplasm]. 4-hydroxy-L-threonine transport, encoded by k141_0_21 or k141_124_27 or k141_12_101 or k141_278_40.
- N-Acetyl-D-glucosamine [extracellular space] + Phosphoenolpyruvate [cytosol] -> N-Acetyl-D-glucosamine 6-phosphate [cytosol] + Pyruvate [cytosol]. N-Acetyl-D-glucosamine transport via PEP:Pyr PTS, encoded by k141_40_26 or k141_70_88 or (k141_251_107 and k141_70_88) or (k141_251_107 and k141_276_60 and k141_70_88).
- D-Galactose [extracellular space] + Phosphoenolpyruvate [cytosol] <-> D-Galactose 6-phosphate [cytosol] + Pyruvate [cytosol]. Galactose transport via PTS, encoded by k141_163_12 and k141_210_122 and k141_70_88.
- Lactose [extracellular space] + Phosphoenolpyruvate [cytosol] <-> Lactose-6-phosphate [cytosol] + Pyruvate [cytosol]. Lactose transport via PEP:Pyr PTS, encoded by k141_163_12 and k141_210_122.
- Adenosine [extracellular space] + H+ [extracellular space] -> Adenosine [cytosol] + H+ [cytosol]. Adenosine transport in via proton symport, encoded by k141_251_159 or k141_278_90.
- Ala-Gln [extracellular space] + ATP [cytosol] + H2O [cytosol] -> ADP [cytosol] + Ala-Gln [cytosol] + H+ [cytosol] + Phosphate [cytosol]. Dipeptide transport via ABC system ala-gln, encoded by k141_210_16.
- L-alanylglycine [extracellular space] + ATP [cytosol] + H2O [cytosol] -> ADP [cytosol] + L-alanylglycine [cytosol] + H+ [cytosol] + Phosphate [cytosol]. Dipeptide transport via ABC system ala-gly, encoded by k141_210_16.
- Ala-His [extracellular space] + ATP [cytosol] + H2O [cytosol] -> ADP [cytosol] + Ala-His [cytosol] + H+ [cytosol] + Phosphate [cytosol]. Dipeptide transport via ABC system ala-his, encoded by k141_210_16.
- Ala-Leu [extracellular space] + ATP [cytosol] + H2O [cytosol] -> ADP [cytosol] + Ala-Leu [cytosol] + H+ [cytosol] + Phosphate [cytosol]. Dipeptide transport via ABC system ala-leu, encoded by k141_210_16.
- Ala-L-Thr-L [extracellular space] + ATP [cytosol] + H2O [cytosol] -> ADP [cytosol] + Ala-L-Thr-L [cytosol] + H+ [cytosol] + Phosphate [cytosol]. Dipeptide transport via ABC system ala-thr, encoded by k141_210_16.
- L-Alanine [extracellular space] + ATP [cytosol] + H2O [cytosol] -> ADP [cytosol] + L-Alanine [cytosol] + H+ [cytosol] + Phosphate [cytosol]. L-alanine transport via ABC system, encoded by k141_0_41 or k141_210_295 or k141_210_296 or k141_269_38 or (k141_144_116 and k141_144_117 and k141_144_118 and k141_144_119).
- Arbutin [extracellular space] + Phosphoenolpyruvate [cytosol] -> Arbutin 6-phosphate [cytosol] + Pyruvate [cytosol]. Arbutin transport via PEPPyr PTS, encoded by k141_70_88 or (k141_46_6 and k141_70_88).
- L-Arabinose [extracellular space] + H+ [extracellular space] -> L-Arabinose [cytosol] + H+ [cytosol]. L-arabinose transport via proton symport, encoded by k141_189_26 or k141_232_132.
- L-Ascorbate [extracellular space] + Phosphoenolpyruvate [cytosol] -> L-ascorbate-6-phosphate [cytosol] + Pyruvate [cytosol]. L-ascorbate transport via PEP:Pyr PTS, encoded by k141_54_57 and k141_70_88.
- L-Asparagine [extracellular space] + H+ [extracellular space] -> L-Asparagine [cytosol] + H+ [cytosol]. L asparagine reversible transport via proton symport, encoded by k141_278_98 or k141_54_5 or k141_59_45.
- Arsenite [cytosol] <-> Arsenite [extracellular space]. Arsenite transport via diffusion (extracellular to cytoplasm), encoded by k141_120_14.
- Arsenate [cytosol] -> Arsenate [extracellular space]. Arsenate transporter, encoded by k141_120_14.
- L-Aspartate [extracellular space] + ATP [cytosol] + H2O [cytosol] -> ADP [cytosol] + L-Aspartate [cytosol] + H+ [cytosol] + Phosphate [cytosol]. L-aspartate transport via ABC system (EC 3.6.3.21), encoded by k141_0_41 or k141_210_295 or k141_210_296 or k141_269_38 or (k141_210_295 and k141_210_296) or (k141_251_91 and k141_251_92 and k141_251_93 and k141_251_94).
- L-Aspartate [extracellular space] + H+ [extracellular space] -> L-Aspartate [cytosol] + H+ [cytosol]. L aspartate reversible transport via proton symport, encoded by k141_215_47 or k141_232_120 or k141_278_98 or k141_54_5 or k141_59_45.
- Beta-Alanine [extracellular space] + H+ [extracellular space] -> Beta-Alanine [cytosol] + H+ [cytosol]. Beta Alanine transport in via proton symport, encoded by k141_57_23.
- ATP [cytosol] + Butanesulfonate [extracellular space] + H2O [cytosol] -> ADP [cytosol] + Butanesulfonate [cytosol] + H+ [cytosol] + Phosphate [cytosol]. Butanesulfonate transport via ABC system, encoded by k141_0_26 and k141_132_60.
- ATP [cytosol] + Calcium [cytosol] + H2O [cytosol] -> ADP [cytosol] + Calcium [extracellular space] + H+ [cytosol] + Phosphate [cytosol]. Calcium efflux  via ABC system (EC 3.6.3.8), encoded by k141_54_112.
- Calcium [cytosol] + H+ [extracellular space] -> Calcium [extracellular space] + H+ [cytosol]. Calcium transport inout via proton antiporter, encoded by k141_175_34.
- 2 Ferrocytochrome c C42H53FeN8O6S2 [cytosol] + Hydrogen peroxide [periplasm] -> 2 Ferricytochrome c C42H52FeN8O6S2 [cytosol] + 2 H2O [periplasm]. Cytochrome c peroxidase, encoded by k141_176_22.
- ATP [cytosol] + Cadmium [cytosol] + H2O [cytosol] -> ADP [cytosol] + Cadmium [extracellular space] + H+ [cytosol] + Phosphate [cytosol]. Cadmium transport out via ABC system (EC 3.6.3.3, 3.6.3.46), encoded by k141_144_131 or k141_48_9.
- ATP [cytosol] + Cellobiose [extracellular space] + H2O [cytosol] -> ADP [cytosol] + Cellobiose [cytosol] + H+ [cytosol] + Phosphate [cytosol]. Cellobiose transport via ATP transporter, encoded by k141_12_49 and k141_173_5.
- ATP [cytosol] + Choline sulfate [extracellular space] + H2O [cytosol] -> ADP [cytosol] + Choline sulfate [cytosol] + H+ [cytosol] + Phosphate [cytosol]. Choline sulfate transport in via ABC system, encoded by k141_103_10 and k141_103_11.
- ATP [cytosol] + L-Carnitine [extracellular space] + H2O [cytosol] -> ADP [cytosol] + L-Carnitine [cytosol] + H+ [cytosol] + Phosphate [cytosol]. L-carnitine transport via ABC system, encoded by k141_103_10 or (k141_103_10 and k141_103_11).
- Cytosine [extracellular space] + H+ [extracellular space] -> Cytosine [cytosol] + H+ [cytosol]. Cytosine transport in via proton symport, encoded by k141_132_34 or k141_251_159.
- ATP [cytosol] + Crotonobetaine [extracellular space] + H2O [cytosol] -> ADP [cytosol] + Crotonobetaine [cytosol] + H+ [cytosol] + Phosphate [cytosol]. Crotonobetaine transport in via ABC system, encoded by k141_103_10 or (k141_103_10 and k141_103_11).
- ATP [cytosol] + L-Cysteine [extracellular space] + H2O [cytosol] -> ADP [cytosol] + L-Cysteine [cytosol] + H+ [cytosol] + Phosphate [cytosol]. L-cysteine transport via ABC system (EC 3.6.3.21), encoded by k141_0_41 or k141_210_295 or k141_210_296 or k141_269_38 or (k141_210_296 and k141_42_61).
- Cytidine [extracellular space] + H+ [extracellular space] -> Cytidine [cytosol] + H+ [cytosol]. Cytidine transport in via proton symport, encoded by k141_278_90 or k141_278_93 or k141_37_29.
- Chloride [extracellular space] <-> Chloride [cytosol]. Major Facilitator(MFS) TCDB:2.A.1.14.6, encoded by k141_177_28.
- D-Alanine [extracellular space] + H+ [extracellular space] -> D-Alanine [cytosol] + H+ [cytosol]. D-alanine transport via proton symport, encoded by k141_125_32 or k141_149_121 or k141_54_78.
- Dodecanoate (n-C12:0) [periplasm] + H+ [periplasm] -> Dodecanoate (n-C12:0) [cytosol] + H+ [cytosol]. Dodecanoate transport via proton symport, encoded by k141_42_103.
- Dihydroxyacetone [extracellular space] <-> Dihydroxyacetone [cytosol]. Dihydroxyacetone transport via facilitated diffusion, encoded by k141_109_59.
- Ala L asp L [extracellular space] + ATP [cytosol] + H2O [cytosol] -> ADP [cytosol] + Ala L asp L [cytosol] + H+ [cytosol] + Phosphate [cytosol]. Dipeptide transport via ABC system  ala asp, encoded by k141_210_16 or (k141_12_83 and k141_173_6 and k141_173_7 and k141_173_8).
- ATP [cytosol] + Gly glu L [extracellular space] + H2O [cytosol] -> ADP [cytosol] + Gly glu L [cytosol] + H+ [cytosol] + Phosphate [cytosol]. Dipeptide transport via ABC system  gly glu, encoded by k141_210_16 or (k141_12_83 and k141_173_6 and k141_173_7 and k141_173_8).
- ATP [cytosol] + H2O [cytosol] + Met L ala L C8H16N2O3S [extracellular space] -> ADP [cytosol] + H+ [cytosol] + Met L ala L C8H16N2O3S [cytosol] + Phosphate [cytosol]. Dipeptide transport via ABC system  met ala, encoded by k141_210_16 or (k141_12_83 and k141_173_6 and k141_173_7 and k141_173_8).
- ATP [cytosol] + Gly asp L [extracellular space] + H2O [cytosol] -> ADP [cytosol] + Gly asp L [cytosol] + H+ [cytosol] + Phosphate [cytosol]. Dipeptide transport via ABC system  gly asp, encoded by k141_210_16 or (k141_12_83 and k141_173_6 and k141_173_7 and k141_173_8).
- ATP [cytosol] + Gly pro L C7H12N2O3 [extracellular space] + H2O [cytosol] -> ADP [cytosol] + Gly pro L C7H12N2O3 [cytosol] + H+ [cytosol] + Phosphate [cytosol]. Dipeptide transport via ABC system  gly pro L, encoded by k141_210_16 or (k141_12_83 and k141_173_6 and k141_173_7 and k141_173_8).
- ATP [cytosol] + Cys Gly [extracellular space] + H2O [cytosol] -> ADP [cytosol] + Cys Gly [cytosol] + H+ [cytosol] + Phosphate [cytosol]. Dipeptide transport via ABC system  cgly, encoded by k141_210_16 or (k141_12_83 and k141_173_6 and k141_173_7 and k141_173_8).
- Ala L glu L [extracellular space] + ATP [cytosol] + H2O [cytosol] -> ADP [cytosol] + Ala L glu L [cytosol] + H+ [cytosol] + Phosphate [cytosol]. Dipeptide transport via ABC system  ala glu, encoded by k141_210_16 or (k141_12_83 and k141_173_6 and k141_173_7 and k141_173_8).
- ATP [cytosol] + Gly asn L [extracellular space] + H2O [cytosol] -> ADP [cytosol] + Gly asn L [cytosol] + H+ [cytosol] + Phosphate [cytosol]. Dipeptide transport via ABC system  gly asn, encoded by k141_210_16 or (k141_12_83 and k141_173_6 and k141_173_7 and k141_173_8).
- 5'-deoxyribose [cytosol] -> 5'-deoxyribose [extracellular space]. 5-Deoxy-D-ribose transport by diffusion, no gene assigned.
- 5-Methylthio-5-deoxy-D-ribulose 1-phosphate [cytosol] -> 5-Methylthio-5-deoxy-D-ribulose 1-phosphate [extracellular space]. S-methyl-5-thio-D-ribose 1-phosphate transport via diffusion, no gene assigned.
- H+ [extracellular space] + D-Serine [extracellular space] -> H+ [cytosol] + D-Serine [cytosol]. D-serine transport via proton symport, encoded by k141_125_32 or k141_149_121 or k141_54_78.
- 1-deoxy-D-xylulose [extracellular space] <-> 1-deoxy-D-xylulose [periplasm]. 1-deoxy-d-xyluose transport, encoded by k141_0_21 or k141_124_27 or k141_12_101 or k141_278_40.
- Ethanolamine [extracellular space] + H+ [extracellular space] -> Ethanolamine [cytosol] + H+ [cytosol]. Ethanolamine transport inout via proton symport, encoded by k141_70_61.
- ATP [cytosol] + Ethanesulfonate [extracellular space] + H2O [cytosol] -> ADP [cytosol] + Ethanesulfonate [cytosol] + H+ [cytosol] + Phosphate [cytosol]. Ethanesulfonate transport via ABC system, encoded by k141_0_26 and k141_132_60.
- ATP [cytosol] + Fe2+ [extracellular space] + H2O [cytosol] -> ADP [cytosol] + Fe2+ [cytosol] + H+ [cytosol] + Phosphate [cytosol]. Iron (II) transport via ABC system, encoded by k141_144_69 or k141_251_35 or (k141_251_37 and k141_35_11) or (k141_251_35 and k141_251_36 and k141_251_37) or (k141_251_35 and k141_35_11 and k141_35_12 and k141_35_13).
- ATP [cytosol] + Fe(III)dicitrate [extracellular space] + H2O [cytosol] -> ADP [cytosol] + 2 Citrate [cytosol] + Iron (Fe3+) [cytosol] + H+ [cytosol] + Phosphate [cytosol]. Iron transport from ferric-dicitrate via ABC system, encoded by k141_251_36 and k141_251_37.
- Iron (Fe3+) [extracellular space] <-> Iron (Fe3+) [cytosol]. Ferric iron uptake, plasma membrane, encoded by (k141_276_135 and k141_276_136) or (k141_276_136 and k141_30_17).
- ATP [cytosol] + Iron (Fe3+) [extracellular space] + H2O [cytosol] -> ADP [cytosol] + Iron (Fe3+) [cytosol] + H+ [cytosol] + Phosphate [cytosol]. Iron (III) transport via ABC system (EC 3.6.3.30), encoded by k141_120_27 or k141_120_28 or k141_175_13 or k141_251_35 or k141_83_12 or (k141_120_27 and k141_120_28) or (k141_120_27 and k141_175_12) or (k141_120_28 and k141_175_13) or (k141_175_12 and k141_175_13).
- ATP [cytosol] + 2 Citrate [extracellular space] + Iron (Fe3+) [extracellular space] + H2O [cytosol] -> ADP [cytosol] + 2 Citrate [cytosol] + Iron (Fe3+) [cytosol] + H+ [cytosol] + Phosphate [cytosol]. Iron  III  dicitrate transport via ABC system, encoded by k141_120_27 or k141_35_14 or (k141_120_27 and k141_120_28) or (k141_175_12 and k141_175_13) or (k141_251_37 and k141_35_11 and k141_35_13).
- Formate [extracellular space] + H+ [extracellular space] -> Formate [cytosol] + H+ [cytosol]. Formate transport in via proton symport, encoded by k141_65_5 or k141_70_18.
- D-Fructose [extracellular space] + Phosphoenolpyruvate [cytosol] -> D-Fructose 1-phosphate [cytosol] + Pyruvate [cytosol]. D-fructose transport via PEP:Pyr PTS, encoded by k141_169_66 or k141_278_87 or (k141_109_87 and k141_109_88) or (k141_169_64 and k141_210_203) or (k141_210_201 and k141_70_88) or (k141_210_202 and k141_70_88) or (k141_210_203 and k141_70_88) or (k141_278_87 and k141_70_88) or (k141_169_63 and k141_203_26 and k141_210_203) or (k141_169_64 and k141_203_27 and k141_210_203) or (k141_169_64 and k141_203_27 and k141_210_201 and k141_210_203) or (k141_210_201 and k141_210_202 and k141_210_203 and k141_70_88).
- D-Fructose [periplasm] + H+ [periplasm] -> D-Fructose [cytosol] + H+ [cytosol]. D-fructose transport in via proton symport (periplasm), encoded by k141_12_45.
- Fumarate [extracellular space] + H+ [extracellular space] -> Fumarate [cytosol] + H+ [cytosol]. Fumarate reversible transport via symport, encoded by k141_176_12 or k141_210_88.
- D-Galactonate [extracellular space] + H+ [extracellular space] -> D-Galactonate [cytosol] + H+ [cytosol]. D-galactonate transport via proton symport, reversible, encoded by k141_169_57.
- D Galactarate [extracellular space] + H+ [extracellular space] -> D Galactarate [cytosol] + H+ [cytosol]. Galactarate transport in via proton symport, encoded by k141_189_76.
- Galactitol [extracellular space] + Phosphoenolpyruvate [cytosol] -> Galactitol 1-phosphate [cytosol] + Pyruvate [cytosol]. Galactitol transport via PEP:Pyr PTS, encoded by k141_70_88 or (k141_13_62 and k141_144_147) or (k141_144_147 and k141_70_88) or (k141_13_62 and k141_144_145 and k141_144_147).
- D-Galacturonate [extracellular space] + H+ [extracellular space] -> D-Galacturonate [cytosol] + H+ [cytosol]. D-galacturonate transport via proton symport, reversible, encoded by k141_189_76.
- ATP [cytosol] + D-Galactose [extracellular space] + H2O [cytosol] -> ADP [cytosol] + D-Galactose [cytosol] + H+ [cytosol] + Phosphate [cytosol]. D-galactose transport via ABC system (EC 3.6.3.17), encoded by k141_278_105 or (k141_83_10 and k141_83_11 and k141_83_9).
- D-Galactose [extracellular space] + H+ [extracellular space] -> D-Galactose [cytosol] + H+ [cytosol]. D galactose transport in via proton symport, encoded by k141_149_161 or k141_189_26 or k141_189_64 or k141_210_160 or k141_215_1.
- D-Glucosamine [extracellular space] + Phosphoenolpyruvate [cytosol] -> D-Glucosamine 6-phosphate [cytosol] + Pyruvate [cytosol]. D-glucosamine transport via PEP:Pyr PTS, encoded by k141_40_26 or k141_54_110 or k141_70_88 or (k141_251_107 and k141_70_88).
- ATP [cytosol] + Gamma-butyrobetaine [extracellular space] + H2O [cytosol] -> ADP [cytosol] + Gamma-butyrobetaine [cytosol] + H+ [cytosol] + Phosphate [cytosol]. Gamma butyrobetaine transport in via ABC system, encoded by k141_103_10 and k141_103_11.
- D-Gluconate [extracellular space] + H+ [extracellular space] -> D-Gluconate [cytosol] + H+ [cytosol]. D-gluconate transport via proton symport, reversible, encoded by k141_144_75 or k141_236_2.
- D-Glucuronate [extracellular space] + H+ [extracellular space] -> D-Glucuronate [cytosol] + H+ [cytosol]. D-glucuronate transport via proton symport, reversible, encoded by k141_156_52 or k141_189_76.
- ATP [cytosol] + D-Glucose [extracellular space] + H2O [cytosol] -> ADP [cytosol] + D-Glucose [cytosol] + H+ [cytosol] + Phosphate [cytosol]. D-glucose transport via ABC system (EC 3.6.3.17), encoded by k141_12_68 or (k141_12_68 and k141_12_74) or (k141_144_111 and k141_144_113 and k141_83_9) or (k141_83_10 and k141_83_11 and k141_83_9).
- D-Glucose [extracellular space] + Phosphoenolpyruvate [cytosol] -> D-Glucose 6-phosphate [cytosol] + Pyruvate [cytosol]. D-glucose transport via PEP:Pyr PTS, encoded by k141_40_26 or k141_46_6 or (k141_210_2 and k141_70_87) or (k141_210_201 and k141_70_88) or (k141_210_202 and k141_70_88) or (k141_210_203 and k141_70_88) or (k141_251_107 and k141_70_88) or (k141_276_60 and k141_70_88) or (k141_210_2 and k141_276_60 and k141_70_88).
- ATP [cytosol] + L-Glutamine [extracellular space] + H2O [cytosol] -> ADP [cytosol] + L-Glutamine [cytosol] + H+ [cytosol] + Phosphate [cytosol]. L-glutamine transport via ABC system (EC 3.6.3.21), encoded by k141_0_41 or k141_210_295 or k141_210_296 or k141_269_38 or k141_65_29 or (k141_251_91 and k141_42_63) or (k141_269_38 and k141_269_39) or (k141_269_40 and k141_65_29) or (k141_210_296 and k141_210_298 and k141_269_38) or (k141_210_296 and k141_239_2 and k141_251_92 and k141_269_40).
- ATP [cytosol] + Beta-1,3/1,4-glucan (Barley, n=6, Glc beta1->3,4 Glc) [extracellular space] + H2O [cytosol] -> ADP [cytosol] + Beta-1,3/1,4-glucan (Barley, n=6, Glc beta1->3,4 Glc) [cytosol] + H+ [cytosol] + Phosphate [cytosol]. Glucan transport via ATP transporter, encoded by k141_278_75.
- ATP [cytosol] + Beta-1,3/1,4-glucan (Barley, n=4, Glc beta1->3,4 Glc) [extracellular space] + H2O [cytosol] -> ADP [cytosol] + Beta-1,3/1,4-glucan (Barley, n=4, Glc beta1->3,4 Glc) [cytosol] + H+ [cytosol] + Phosphate [cytosol]. Glucan transport via ATP transporter, encoded by k141_278_75.
- ATP [cytosol] + L-Glutamate [extracellular space] + H2O [cytosol] -> ADP [cytosol] + L-Glutamate [cytosol] + H+ [cytosol] + Phosphate [cytosol]. L-glutamate transport via ABC system (EC 3.6.3.21), encoded by k141_0_41 or k141_210_295 or k141_210_296 or k141_269_38 or (k141_210_295 and k141_210_296) or (k141_269_38 and k141_269_39) or (k141_251_91 and k141_251_92 and k141_251_93 and k141_251_94).
- L-Glutamate [extracellular space] + H+ [extracellular space] -> L-Glutamate [cytosol] + H+ [cytosol]. L glutamate transport via proton symport  reversible, encoded by k141_210_160 or k141_215_47 or k141_232_120 or k141_278_98.
- L-Glutamate [extracellular space] + Sodium [extracellular space] -> L-Glutamate [cytosol] + Sodium [cytosol]. Na+/glutamate symport, encoded by k141_210_115 or k141_215_47 or k141_232_120 or k141_251_167.
- Glycerol 3-phosphate [extracellular space] + H+ [extracellular space] -> Glycerol 3-phosphate [cytosol] + H+ [cytosol]. Glycerol 3 phosphate transport in via proton symport, encoded by k141_278_10.
- ATP [cytosol] + Glycine betaine [extracellular space] + H2O [cytosol] -> ADP [cytosol] + Glycine betaine [cytosol] + H+ [cytosol] + Phosphate [cytosol]. Glycine betaine transport via ABC system, encoded by k141_103_10 or (k141_103_10 and k141_103_11) or (k141_103_10 and k141_103_8) or (k141_57_6 and k141_57_7) or (k141_103_10 and k141_103_9 and k141_57_7).
- Glycine betaine [extracellular space] + H+ [extracellular space] -> Glycine betaine [cytosol] + H+ [cytosol]. Glycine betaine transport via proton symport, reversible, encoded by k141_255_3.
- ATP [cytosol] + Glycerol 3-phosphate [extracellular space] + H2O [cytosol] -> ADP [cytosol] + Glycerol 3-phosphate [cytosol] + H+ [cytosol] + Phosphate [cytosol]. Sn-Glycerol 3-phosphate transport via ABC system (EC 3.6.3.20), encoded by (k141_144_111 and k141_144_112) or (k141_144_113 and k141_144_114).
- Glycerol 3-phosphate [extracellular space] + Phosphate [cytosol] -> Glycerol 3-phosphate [cytosol] + Phosphate [extracellular space]. Glycerol-3-phosphate : phosphate antiporter, encoded by k141_242_10 or k141_242_36 or k141_278_10.
- ATP [cytosol] + Gly-Cys [extracellular space] + H2O [cytosol] -> ADP [cytosol] + Gly-Cys [cytosol] + Phosphate [cytosol]. Gly-Cys ABC transporters, encoded by k141_210_16.
- ATP [cytosol] + Gly-Gln [extracellular space] + H2O [cytosol] -> ADP [cytosol] + Gly-Gln [cytosol] + H+ [cytosol] + Phosphate [cytosol]. Dipeptide transport via ABC system gly-gln, encoded by k141_210_16.
- ATP [cytosol] + Glycine-glycine-glutamine tripeptide [extracellular space] + H2O [cytosol] -> ADP [cytosol] + Glycine-glycine-glutamine tripeptide [cytosol] + H+ [cytosol] + Phosphate [cytosol]. Tripeptide transport, encoded by k141_210_16.
- ATP [cytosol] + Gly-Leu [extracellular space] + H2O [cytosol] -> ADP [cytosol] + Gly-Leu [cytosol] + Phosphate [cytosol]. Gly-Leu ABC transporters, encoded by k141_210_16.
- ATP [cytosol] + Gly-Met [extracellular space] + H2O [cytosol] -> ADP [cytosol] + Gly-Met [cytosol] + H+ [cytosol] + Phosphate [cytosol]. Dipeptide transport via ABC system gly-met, encoded by k141_210_16.
- ATP [cytosol] + Gly-Phe [extracellular space] + H2O [cytosol] -> ADP [cytosol] + Gly-Phe [cytosol] + Phosphate [cytosol]. Gly-Phe ABC transporters, encoded by k141_210_16.
- ATP [cytosol] + Gly-Tyr [extracellular space] + H2O [cytosol] -> ADP [cytosol] + Gly-Tyr [cytosol] + Phosphate [cytosol]. Gly-Try ABC transporters, encoded by k141_210_16.
- ATP [cytosol] + Glycine [periplasm] + H2O [cytosol] -> ADP [cytosol] + Glycine [cytosol] + H+ [cytosol] + Phosphate [cytosol]. Glycine transport via ABC system, encoded by (k141_132_23 and k141_144_116 and k141_144_117 and k141_144_118) or (k141_239_2 and k141_239_3 and k141_239_5 and k141_239_6).
- ATP [cytosol] + Reduced glutathione [extracellular space] + H2O [cytosol] -> ADP [cytosol] + Reduced glutathione [cytosol] + H+ [cytosol] + Phosphate [cytosol]. Glutathione transport, encoded by (k141_173_7 and k141_269_58) or (k141_210_295 and k141_210_296) or (k141_210_296 and k141_42_61) or (k141_12_48 and k141_12_49 and k141_12_50 and k141_269_58) or (k141_12_48 and k141_12_50 and k141_269_58 and k141_278_75) or (k141_12_49 and k141_12_50 and k141_144_140 and k141_269_58) or (k141_12_49 and k141_12_50 and k141_269_58 and k141_269_61) or (k141_12_50 and k141_144_140 and k141_269_58 and k141_278_75) or (k141_12_50 and k141_269_58 and k141_269_61 and k141_278_75).
- Hydrogen sulfide [cytosol] <-> Hydrogen sulfide [extracellular space]. H2s transport (diffusion), spontaneous (no gene).
- H+ [periplasm] + Hexadecanoate (n-C16:0) [periplasm] -> H+ [cytosol] + Hexadecanoate (n-C16:0) [cytosol]. Hexadecanoate transport via proton symport, encoded by k141_42_100.
- ATP [cytosol] + H2O [cytosol] + Protoheme [extracellular space] -> ADP [cytosol] + H+ [cytosol] + Protoheme [cytosol] + Phosphate [cytosol]. Heme transport via ABC system (EC 3.6.3.41), encoded by k141_278_55 or k141_35_11 or (k141_35_11 and k141_35_12).
- ATP [cytosol] + H2O [cytosol] + Hexanesulfonate [extracellular space] -> ADP [cytosol] + H+ [cytosol] + Hexanesulfonate [cytosol] + Phosphate [cytosol]. Hexanesulfonate transport via ABC system, encoded by k141_0_26 and k141_132_60.
- Mercury charged 2 [extracellular space] <-> Mercury charged 2 [cytosol]. Mercury transport, no gene assigned.
- ATP [cytosol] + H2O [cytosol] + L-Histidine [extracellular space] -> ADP [cytosol] + H+ [cytosol] + L-Histidine [cytosol] + Phosphate [cytosol]. L-histidine transport via ABC system (EC 3.6.3.21), encoded by k141_0_41 or k141_210_295 or k141_210_296 or k141_269_38 or k141_42_61 or k141_42_62 or k141_42_63 or k141_42_65.
- H+ [extracellular space] + L-Histidine [extracellular space] -> H+ [cytosol] + L-Histidine [cytosol]. L histidine reversible transport via proton symport, encoded by k141_278_98.
- 4-Amino-5-hydroxymethyl-2-methylpyrimidine [extracellular space] + ATP [cytosol] + H2O [cytosol] -> 4-Amino-5-hydroxymethyl-2-methylpyrimidine [cytosol] + ADP [cytosol] + H+ [cytosol] + Phosphate [cytosol]. Hydroxymethl pyrimidine phosphate ABC transport, encoded by k141_269_49.
- 4-Hydroxyphenylacetate [extracellular space] + H+ [extracellular space] -> 4-Hydroxyphenylacetate [cytosol] + H+ [cytosol]. Ydroxyphenylacetate transport in via proton symporter, encoded by k141_278_22.
- H+ [extracellular space] + Hydroquinone [extracellular space] <-> H+ [cytosol] + Hydroquinone [cytosol]. Hydroquinone transport inout via proton symport, no gene assigned.
- ATP [cytosol] + H2O [cytosol] + L-Isoleucine [extracellular space] -> ADP [cytosol] + H+ [cytosol] + L-Isoleucine [cytosol] + Phosphate [cytosol]. L-isoleucine transport via ABC system, encoded by k141_0_41 or k141_210_295 or k141_210_296 or k141_269_38 or (k141_144_116 and k141_144_117 and k141_144_118 and k141_144_119).
- H+ [extracellular space] + L-Isoleucine [extracellular space] -> H+ [cytosol] + L-Isoleucine [cytosol]. L isoleucine reversible transport via proton symport, encoded by k141_132_90.
- ATP [cytosol] + H2O [cytosol] + Myo-Inositol [extracellular space] -> ADP [cytosol] + H+ [cytosol] + Myo-Inositol [cytosol] + Phosphate [cytosol]. Inositol transport in via ABC transport, encoded by k141_12_74.
- H+ [extracellular space] + Myo-Inositol [extracellular space] -> H+ [cytosol] + Myo-Inositol [cytosol]. Inositol transport in via proton symport, encoded by k141_149_161 or k141_189_26 or k141_71_17.
- H+ [extracellular space] + Inosine [extracellular space] -> H+ [cytosol] + Inosine [cytosol]. Inosine transport in via proton symport, encoded by k141_251_159 or k141_37_29.
- ATP [cytosol] + H2O [cytosol] + Isethionate [extracellular space] -> ADP [cytosol] + H+ [cytosol] + Isethionate [cytosol] + Phosphate [cytosol]. Isethionate transport via ABC system, encoded by k141_0_26 and k141_132_60.
- ATP [cytosol] + H2O [cytosol] + Lactose [extracellular space] -> ADP [cytosol] + H+ [cytosol] + Lactose [cytosol] + Phosphate [cytosol]. Lactose transport via ABC system (import), encoded by k141_12_49 or k141_12_68 or (k141_144_112 and k141_144_113).
- ATP [cytosol] + H2O [cytosol] + L-Leucine [extracellular space] -> ADP [cytosol] + H+ [cytosol] + L-Leucine [cytosol] + Phosphate [cytosol]. L-leucine transport via ABC system, encoded by k141_0_41 or k141_210_295 or k141_210_296 or k141_269_38 or (k141_144_116 and k141_144_117 and k141_144_118 and k141_144_119).
- L-Leucine [periplasm] + Sodium [periplasm] <-> L-Leucine [cytosol] + Sodium [cytosol]. L-leucine transport in via sodium symport, encoded by k141_132_90.
- H+ [extracellular space] + L-Leucine [extracellular space] -> H+ [cytosol] + L-Leucine [cytosol]. L leucine reversible transport via proton symport, encoded by k141_132_90.

Subsystem: Transport